# Cardiolipin Biosynthesis CL(16:0/16:1(9Z)/16:0/16:1(9Z)) (SMP0669226)

Organism: Escherichia coli (strain SMS-3-5 / SECEC)
Category: Metabolite Pathway / Metabolic
Propagated by homology from SMP0641427

## Summary
Phospholipids are membrane components in E. coli. The major phospholipids of E. coli are phosphatidylethanolamine, phosphatidylglycerol, and cardiolipin. All phospholipids contain sn-glycerol-3-phosphate esterified with fatty acids at the sn-1 and sn-2 positions. The reaction starts from a glycerone phosphate (dihydroxyacetone phosphate) produced in glycolysis. The glycerone phosphate is transformed into an sn-glycerol 3-phosphate (glycerol 3 phosphate) by NADPH-driven glycerol-3-phosphate dehydrogenase. sn-Glycerol 3-phosphate is transformed to a 1-acyl-sn-glycerol 3-phosphate (lysophosphatidic acid). This can be achieved by an sn-glycerol-3-phosphate acyltransferase that interacts either with a long-chain acyl-CoA or with an acyl-[acp]. The 1-acyl-sn-glycerol 3-phosphate is transformed into a 1,2-diacyl-sn-glycerol 3-phosphate (phosphatidic acid) through a 1-acylglycerol-3-phosphate O-acyltransferase. This compound is then converted into a CPD-diacylglycerol through a CTP phosphatidate cytididyltransferase. CPD-diacylglycerol can be transformed either into an L-1-phosphatidylserine or an L-1-phosphatidylglycerol-phosphate through a phosphatidylserine synthase or a phosphatidylglycerophosphate synthase, respectively. The L-1-phosphatidylserine transforms into L-1-phosphatidylethanolamine through a phosphatidylserine decarboxylase. On the other hand, L-1-phosphatidylglycerol-phosphate gets transformed into an L-1-phosphatidyl-glycerol through a phosphatidylglycerophosphatase. These 2 products combine to produce a cardiolipin and an ethanolamine. The L-1 phosphatidyl-glycerol can also interact with cardiolipin synthase resulting in a glycerol and a cardiolipin.

## References
PMID 18708504